AGORA2 Staphylococcus aureus M1510: Pyruvate metabolism
Organism: Staphylococcus aureus M1510
22 reactions and 26 genes.

1. aldehyde dehydrogenase (aminoacetaldehyde, nad[c]), EC 1.2.1.3
   Aminoacetaldehyde + H2O + NAD+ <-> Glycine + 2 H+ + NADH  (cytosol)
   Genes: WWS_RS13775 or WWS_RS14785
   MetaNetX MNXR27865

2. acetoin dehydrogenase, EC 1.1.1.5
   (R)-Acetoin + NAD+ -> Diacetyl + H+ + NADH  (cytosol)
   Genes: WWS_RS04525
   MetaNetX MNXR15024

3. 2-Oxogluterate synthase, EC 1.2.4.2, 1.8.1.4, 2.3.1.61
   CO2 + NADH + Succinyl-CoA -> 2-Oxoglutarate + CoA + NAD+  (cytosol)
   Genes: WWS_RS10850 or WWS_RS10845
   MetaNetX MNXR595

4. alcohol dehydrogenase (glycerol), EC 1.1.1.1
   D-Glyceraldehyde + H+ + NADH <-> Glycerol + NAD+  (cytosol)
   Genes: WWS_RS04635 or WWS_RS06905
   MetaNetX MNXR68334

5. Dihydroxyacetone phosphotransferase, EC 2.7.1.121
   glycerone + Phosphoenolpyruvate -> Dihydroxyacetone phosphate + Pyruvate  (cytosol)
   Genes: WWS_RS07125 or WWS_RS07125 or WWS_RS07120 or WWS_RS07115
   MetaNetX MNXR1539

6. D-Lactate Dehydrogenase, EC 1.1.1.28
   D-lactate + NAD+ <-> H+ + NADH + Pyruvate  (cytosol)
   Genes: WWS_RS16910 or WWS_RS16730
   Rhea 16372; KEGG R00704; MetaNetX MNXR101037

7. pyruvate formate lyase, EC 2.3.1.54
   CoA + Pyruvate -> Acetyl-CoA + Formate  (cytosol)
   Genes: WWS_RS05020 or WWS_RS05025
   MetaNetX MNXR4175

8. acetaldehyde dehydrogenase (acetylating), EC 1.2.1.10
   Acetaldehyde + CoA + NAD+ <-> Acetyl-CoA + H+ + NADH  (cytosol)
   Genes: WWS_RS04635
   MetaNetX MNXR353

9. Acetyl-CoA:carbon-dioxide ligase (ADP-forming), EC 6.4.1.2
   Acetyl-CoA + Carboxybiotin-carboxyl-carrier protein -> Holocarboxylase (biotin covalent bound to Lys residue of apoC) + Malonyl-CoA  (cytosol)
   Genes: WWS_RS12515 and WWS_RS12520
   MetaNetX MNXR48676

10. phosphotransacetylase, EC 2.3.1.8
   Acetyl-CoA + phosphate <-> Acetyl phosphate + CoA  (cytosol)
   Genes: WWS_RS06740
   MetaNetX MNXR4502

11. acetate kinase, EC 2.7.2.1
   Acetate + ATP <-> Acetyl phosphate + ADP  (cytosol)
   Genes: WWS_RS12570
   MetaNetX MNXR390

12. acylphosphatase (2), EC 3.6.1.7
   Acetyl phosphate + H2O -> Acetate + H+ + phosphate  (cytosol)
   Genes: WWS_RS10805
   MetaNetX MNXR461

13. pyruvate oxidase, EC 1.2.2.2
   H2O + Pyruvate + Ubiquinone-8 -> Acetate + CO2 + Ubiquinol-8  (cytosol)
   Genes: WWS_RS16810 or WWS_RS16810
   MetaNetX MNXR55841

14. pyruvate decarboxylase, EC 4.1.1.1
   H+ + Pyruvate -> Acetaldehyde + CO2  (cytosol)
   Genes: WWS_RS04830
   MetaNetX MNXR4550

15. Hydroxyacylglutathione Hydrolase, EC 3.1.2.6
   H2O + (R)-S-lactoylglutathionate(1-) -> Reduced glutathione + H+ + D-lactate  (cytosol)
   Genes: WWS_RS11780
   Rhea 25248; KEGG R01736; MetaNetX MNXR100353

16. D-Lactate dehydrogenase irreversible, EC 1.1.2.4, 1.1.2.5
   2 Ferricytochrome c + D-lactate -> 2 Ferrocytochrome C + 2 H+ + Pyruvate  (cytosol)
   Genes: WWS_RS16910 or WWS_RS16730
   MetaNetX MNXR68632

17. D-lactate dehydrogenase, EC 1.1.2.4
   D-lactate + Ubiquinone-8 -> Pyruvate + Ubiquinol-8  (cytosol)
   Genes: WWS_RS16730 or WWS_RS16910
   MetaNetX MNXR69308

18. Lactaldehyde Dehydrogenase, EC 1.2.1.22
   H2O + (S)-lactaldehyde + NAD+ -> 2 H+ + L-lactate + NADH  (cytosol)
   Genes: WWS_RS04730
   Rhea 14280; KEGG R01446; MetaNetX MNXR101018

19. L-Lactate dehydrogenase, irreversible
   2 Ferricytochrome c + L-lactate -> 2 Ferrocytochrome C + 2 H+ + Pyruvate  (cytosol)
   Genes: WWS_RS17120 or WWS_RS05095

20. L-Lactate dehydrogenase (ubiquinone), EC 1.1.2.3
   L-lactate + Ubiquinone-8 -> Pyruvate + Ubiquinol-8  (cytosol)
   Genes: WWS_RS17120 or WWS_RS05095
   MetaNetX MNXR55668

21. L-Lactate dehydrogenase (menaquinone), EC 1.1.2.3
   L-lactate + Menaquinone 8 -> Menaquinol 8 + Pyruvate  (cytosol)
   Genes: WWS_RS05095 or WWS_RS17120
   MetaNetX MNXR69304

22. Malic Enzyme (NADP), EC 1.1.1.40
   L-malate + NADP+ -> CO2 + NADPH + Pyruvate  (cytosol)
   Genes: WWS_RS12525
   Rhea 18256; KEGG R00216; MetaNetX MNXR101443

Genes: WWS_RS13775, WWS_RS14785, WWS_RS04635, WWS_RS12515, WWS_RS12520, WWS_RS12570, WWS_RS04525, WWS_RS10805, WWS_RS10850, WWS_RS10845, WWS_RS06905, WWS_RS07125, WWS_RS07120, WWS_RS07115, WWS_RS16910, WWS_RS16730, WWS_RS11780, WWS_RS04730, WWS_RS17120, WWS_RS05095, WWS_RS12525, WWS_RS05020, WWS_RS05025, WWS_RS16810, WWS_RS06740, WWS_RS04830